Reactions with no subsystem in an organism or community that the file does not name
Subsystem of SRR9275498.asm1 (Gibbons-Lab/2021_microbiome_course_data), a genome-scale metabolic model of an organism or community that the file does not name. It holds 47 reactions and 30 genes.

reaction | equation | compartment | EC | gene rule | PMID
Aryl alcohol dehydrogenase | NADH + Phenylacetaldehyde <=> NAD+ + Phenylethyl alcohol | cytosol | - | k141_66_38 | -
Phosphoadenylyl selenate reductase  thioredoxin | 3'-Phosphoadenylylselenate + Reduced thioredoxin => 2 H+ + Adenosine 3',5'-bisphosphate + Selenite + Oxidized thioredoxin | cytosol | - | k141_14_14 | -
Phosphomethylpyrimidine synthase | 5-amino-1-(5-phospho-D-ribosyl)imidazole + S-Adenosyl-L-methionine => 4-Amino-2-methyl-5-phosphomethylpyrimidine + Carbon monoxide + 5'-Deoxyadenosine + Formate + H+ + L-Methionine | cytosol | - | k141_73_17 | -
4-amino-5-hydroxymethyl-2-methylpyrimidine 5-phosphotransferase (ATP) | 4-Amino-2-methyl-5-phosphomethylpyrimidine + ATP => 2-Methyl-4-amino-5-hydroxymethylpyrimidine diphosphate + ADP + H+ | cytosol | - | - | -
Biomass reaction | 0.000223 10-Formyltetrahydrofolate + 0.513689 L-Alanine + 0.000223 S-Adenosyl-L-methionine + 0.295792 L-Arginine + 0.241055 L-Asparagine + 0.241055 L-Aspartate + 54.1248 ATP + 0.005205 Calcium + 0.005205 Chloride + 0.000576 CoA + 0.0001 Co2+ + 0.133508 CTP + 0.000709 Copper + 0.09158 L-Cysteine + 0.026166 DATP + 0.027017 DCTP + 0.027017 DGTP + 0.026166 DTTP + 0.000223 FAD + 0.006715 Fe2+ + 0.007808 Iron (Fe3+) + 0.26316 L-Glutamine + 0.26316 L-Glutamate + 0.612638 Glycine + 0.215096 GTP + 48.6015 H2O + 0.094738 L-Histidine + 0.290529 L-Isoleucine + 0.195193 Potassium + 0.450531 L-Leucine + 0.343161 L-Lysine + 0.153686 L-Methionine + 0.008675 Magnesium + 0.000223 5,10-Methylenetetrahydrofolate + 0.000691 Manganese + 0.0001 Menaquinol 8 + 0.001831 NAD+ + 0.000447 NADP+ + 0.185265 L-Phenylalanine + 0.221055 L-Proline + 0.000223 Pyridoxal 5'-phosphate + 0.000223 Riboflavin C17H20N4O6 + 0.215792 L-Serine + 0.004338 Sulfate + 0.000223 5,6,7,8-Tetrahydrofolate + 0.000223 Thiamine diphosphate + 0.253687 L-Threonine + 0.056843 L-Tryptophan + 0.137896 L-Tyrosine + 0.1 Undecaprenyl-diphospho-N-acetylmuramoyl-(N-acetylglucosamine)-L-ala-D-glu-meso-2,6-diaminopimeloyl-D-ala-D-ala + 0.144104 UTP + 0.423162 L-Valine + 0.000341 Zinc => 53.95 ADP + 53.95 H+ + 53.9457 Phosphate + 0.773903 Diphosphate | cytosol | - | - | -
Phosphoribosylaminoimidazole carboxylase | 5-amino-1-(5-phospho-D-ribosyl)imidazole + ATP + CO2 + H2O => 5-Carboxyamino-1-(5-phospho-D-ribosyl)imidazole + ADP + 2 H+ + Phosphate | cytosol | - | k141_77_154 | -
Phosphoribosylaminoimidazole carboxymutase | 5-Carboxyamino-1-(5-phospho-D-ribosyl)imidazole => 5-amino-1-(5-phospho-D-ribosyl)imidazole-4-carboxylate | cytosol | - | k141_77_155 | -
Anthranilate synthase (NH3) | Chorismate + Ammonia => Anthranilate + H2O + Pyruvate | cytosol | - | k141_12_29 and k141_74_34 | -
Pyruvate acetaldehydetransferase (decarboxylating) | 2 H+ + Pyruvate + Thiamine diphosphate => 2-(alpha-Hydroxyethyl)thiamine diphosphate + CO2 | cytosol | - | k141_48_39 and k141_48_40 | -
2-aceto-2-hydroxybutanoate synthase | 2-(alpha-Hydroxyethyl)thiamine diphosphate + 2-Oxobutanoate => (S)-2-Aceto-2-hydroxybutanoate + H+ + Thiamine diphosphate | cytosol | - | k141_48_39 and k141_48_40 | -
PDC | 2-(alpha-Hydroxyethyl)thiamine diphosphate <=> Acetaldehyde + Thiamine diphosphate | cytosol | - | - | -
Acetolactate synthase | 2-(alpha-Hydroxyethyl)thiamine diphosphate + Pyruvate => (S)-2-Acetolactate + H+ + Thiamine diphosphate | cytosol | - | k141_48_39 and k141_48_40 | -
L-asparaginase | L-Asparagine + H2O => L-Aspartate + H+ + Ammonia | cytosol | - | k141_77_167 | -
L-aspartate oxidase (deaminating; oxaloacetate) | L-Aspartate + H2O + O2 => Hydrogen peroxide + H+ + Ammonia + Oxaloacetate | cytosol | - | k141_0_64 | -
Creatinine amidohydrolase | Creatinine + H2O => Creatine cytosol | cytosol | 3.5.2.10 | k141_73_116 | -
CTP synthase (NH3) | ATP + Ammonia + UTP => ADP + CTP + H+ + Phosphate | cytosol | - | k141_50_31 | -
Cysteine lyase (nadph) | L-Cysteine + H+ + NADPH => L-Alanine + Hydrogen sulfide + NADP+ | cytosol | - | k141_50_36 | -
FGFT | N2-Formyl-N1-(5-phospho-D-ribosyl)glycinamide + 2 H+ + 5,6,7,8-Tetrahydrofolate => N1-(5-Phospho-D-ribosyl)glycinamide + H2O + 5,10-Methenyltetrahydrofolate | cytosol | - | k141_77_128 | -
Flavodoxin reductase (NADPH) | Flavodoxin (oxidized) - obsolete + H+ + NADPH => Flavodoxin (reduced) - obsolete + NADP+ | cytosol | 1.19.1.1 | - | -
Aldose 1 epimerase | D-Galactose <=> Alpha D galactose | cytosol | - | - | -
Galactokinase | Alpha D galactose + ATP => ADP + Alpha-D-Galactose 1-phosphate + H+ | cytosol | - | k141_14_29 | -
Glutamine synthetase | ATP + L-Glutamate + Ammonia => ADP + L-Glutamine + Phosphate | cytosol | - | k141_77_102 | -
Glutamyl tRNA synthetase | ATP + L-Glutamate + TRNA (Glu) => AMP + L-Glutamyl-tRNA(Glu) + Diphosphate | cytosol | - | k141_71_80 | -
Glycine oxidase | Glycine + H2O + O2 => Glyoxylate + Hydrogen peroxide + H+ + Ammonia | cytosol | - | k141_77_81 | -
Glutaredoxin reductase | Glutaredoxin (oxidized) + 2 Reduced glutathione => Glutaredoxin (reduced) + Oxidized glutathione | cytosol | 1.8.4.2 | - | -
Carboxylic acid dissociation | H+ + Bicarbonate <=> Carbonic acid | cytosol | - | none (spontaneous) | -
Histidinol dehydrogenase | L-Histidinol + NAD+ => 2 H+ + L-Histidinal + NADH | cytosol | - | k141_0_138 | -
Histidinal dehydrogenase | H2O + L-Histidinal + NAD+ => H+ + L-Histidine + NADH | cytosol | - | k141_0_138 | -
Hydroxymethylbilane synthase | H2O + 4 Porphobilinogen => 4 H+ + Hydroxymethylbilane + 4 Ammonia | cytosol | - | - | -
2C-methyl-D-erythritol 2,4 cyclodiphosphate dehydratase (FRDX) | 2-C-methyl-D-erythritol 2,4-cyclodiphosphate + 2 Reduced ferredoxin + H+ => 2 Oxidized ferredoxin + 1-hydroxy-2-methyl-2-(E)-butenyl 4-diphosphate + H2O | cytosol | - | k141_73_34 | -
NADH peroxidase | Hydrogen peroxide + H+ + NADH => 2 H2O + NAD+ | cytosol | 1.11.1.1 | k141_38_12 or k141_49_19 or (k141_38_12 and k141_38_13) | -
NADH oxidase | H+ + NADH + O2 => Hydrogen peroxide + NAD+ | cytosol | 1.6.3.1, 1.6.3.3 | k141_49_19 | -
Prenyl transferase | Farnesyl diphosphate + 4 Isopentenyl diphosphate => All-trans-Heptaprenyl diphosphate + 4 Diphosphate | cytosol | - | k141_0_14 | -
L-threonine deaminase | L-Threonine => 2-Oxobutanoate + H+ + Ammonia | cytosol | - | k141_45_63 | -
Tryptophan synthase | C'-(3-Indolyl)-glycerol 3-phosphate => Glyceraldehyde 3-phosphate + Indole | cytosol | - | k141_53_89 and k141_53_90 | -
Tryptophan synthase | Indole + L-Serine <=> H2O + L-Tryptophan | cytosol | - | k141_53_89 and k141_53_90 | -
Aromatic amino acid aminotransferase phenylalanine | Indolepyruvate + L-Phenylalanine <=> Phenylpyruvate + L-Tryptophan | cytosol | - | k141_72_20 | -
Aromatic amino acid aminotransferase phenylalanine | 4-Methyl-2-oxopentanoate + L-Phenylalanine <=> L-Leucine + Phenylpyruvate | cytosol | - | k141_72_20 | -
Aromatic amino acid aminotransferase tryptophan | 4-Methyl-2-oxopentanoate + L-Tryptophan <=> Indolepyruvate + L-Leucine | cytosol | - | k141_72_20 | -
Aromatic amino acid aminotransferase tryptophan | (S)-3-Methyl-2-oxopentanoate + L-Tryptophan <=> L-Isoleucine + Indolepyruvate | cytosol | - | k141_72_20 | -
Aromatic amino acid aminotransferase phenylalanine | (S)-3-Methyl-2-oxopentanoate + L-Phenylalanine <=> L-Isoleucine + Phenylpyruvate | cytosol | - | k141_72_20 | -
Aromatic amino acid aminotransferase tyrosine | (S)-3-Methyl-2-oxopentanoate + L-Tyrosine <=> 3-(4-Hydroxyphenyl)pyruvate + L-Isoleucine | cytosol | - | k141_72_20 | -
Aromatic amino acid aminotransferase tyrosine | 4-Methyl-2-oxopentanoate + L-Tyrosine <=> 3-(4-Hydroxyphenyl)pyruvate + L-Leucine | cytosol | - | k141_72_20 | -
Aromatic amino acid aminotransferase tyrosine | Phenylpyruvate + L-Tyrosine <=> 3-(4-Hydroxyphenyl)pyruvate + L-Phenylalanine | cytosol | - | k141_72_20 | -
Aromatic amino acid aminotransferase tyrosine | Indolepyruvate + L-Tyrosine <=> 3-(4-Hydroxyphenyl)pyruvate + L-Tryptophan | cytosol | - | k141_72_20 | -
L-phenylalanine oxidoreductase (decarboxylating) | O2 + L-Phenylalanine => CO2 + H2O + 2 Phenylacetamide | cytosol | - | - | -
Amidase | H2O + 2 Phenylacetamide => H+ + Ammonia + Phenylacetic acid | cytosol | - | k141_48_152 | -